A KEGG organism pathway
Organism: Francisella philomiragia O#319-036 (Prokaryotes > Bacteria > other Gammaproteobacteria > Francisella)
Genes are placed on KEGG's reference pathway by orthology. The organism may not use every step.

Reactions
  UDP-glucose <=> UDP-glucuronate. UDP-glucose + H2O + 2 NAD+ <=> UDP-glucuronate + 2 NADH + 2 H+ (R00286, EC 1.1.1.22). Catalysed by UDPglucose 6-dehydrogenase: LA56_683.
  D-Glucose 1-phosphate => UDP-glucose. UTP + D-Glucose 1-phosphate <=> Diphosphate + UDP-glucose (R00289, EC 2.7.7.9). Catalysed by UTP--glucose-1-phosphate uridylyltransferase: galU (LA56_313).
  D-Ribulose 5-phosphate <=> D-Xylulose 5-phosphate (R01529, EC 5.1.3.1). Catalysed by ribulose-phosphate 3-epimerase: rpe (LA56_690).

This pathway is Pentose and glucuronate interconversions - Francisella philomiragia O#319-036.
KEGG pathway fpm00040
Class: Metabolism > Carbohydrate metabolism
